KEGGModel (opencobra/cobratoolbox): Fatty acid elongation
Organism: an organism or community that the file does not name
31 reactions.
The model file names no subsystems; reactions are grouped by the subsystem or pathway that their identifiers have in BiGG, VMH, KEGG or MetaCyc, so a group may be only a fragment of its pathway.

reaction | equation | compartment | EC | gene rule | PMID
acyl-CoA:NADP+ 2-oxidoreductase | NADP+ + Acyl-CoA <=> H+ + NADPH + Dehydroacyl-CoA | cytosol | - | - | -
Acyl-CoA:acetyl-CoA C-acyltransferase | Acetyl-CoA + Acyl-CoA <=> CoA + 3-Oxoacyl-CoA | cytosol | - | - | -
(3S)-3-Hydroxyacyl-CoA:NAD+ oxidoreductase | NAD+ + (S)-3-Hydroxyacyl-CoA <=> H+ + NADH + 3-Oxoacyl-CoA | cytosol | - | - | -
(3R)-3-Hydroxyacyl-CoA:NADP+ oxidoreductase | NADP+ + (R)-3-Hydroxyacyl-CoA <=> H+ + NADPH + 3-Oxoacyl-CoA | cytosol | - | - | -
Acetyl-CoA:acetyl-CoA C-acetyltransferase | Acetyl-CoA + Butanoyl-CoA <=> CoA + 3-Oxohexanoyl-CoA | cytosol | - | - | -
(S)-Hydroxyhexanoyl-CoA:NAD+ oxidoreductase | NAD+ + (S)-Hydroxyhexanoyl-CoA <=> H+ + NADH + 3-Oxohexanoyl-CoA | cytosol | - | - | -
Palmitoyl-CoA hydrolase | H2O + Palmitoyl-CoA (n-C16:0CoA) <=> CoA + hdca | cytosol | - | - | -
trans-Hexadec-2-enoyl-CoA reductase | NADP+ + Palmitoyl-CoA (n-C16:0CoA) <=> H+ + NADPH + (2E)-Hexadecenoyl-CoA | cytosol | - | - | -
(S)-3-Hydroxyhexadecanoyl-CoA hydro-lyase | (S)-3-Hydroxyhexadecanoyl-CoA <=> H2O + (2E)-Hexadecenoyl-CoA | cytosol | - | - | -
(3S)-3-Hydroxyacyl-CoA hydro-lyase | (S)-3-Hydroxyacyl-CoA <=> H2O + trans-2-Enoyl-CoA | cytosol | - | - | -
acyl-CoA:NADP+ trans-2-oxidoreductase | NADP+ + Acyl-CoA <=> H+ + NADPH + trans-2-Enoyl-CoA | cytosol | - | - | -
trans-Oct-2-enoyl-CoA reductase | NADP+ + Octanoyl-CoA (n-C8:0CoA) <=> H+ + NADPH + (2E)-Octenoyl-CoA | cytosol | - | - | -
(S)-Hydroxyoctanoyl-CoA hydro-lyase | (S)-Hydroxyoctanoyl-CoA <=> H2O + (2E)-Octenoyl-CoA | cytosol | - | - | -
Octanoyl-CoA:acetyl-CoA C-acyltransferase | Acetyl-CoA + Octanoyl-CoA (n-C8:0CoA) <=> CoA + 3-Oxodecanoyl-CoA | cytosol | - | - | -
(S)-Hydroxydecanoyl-CoA:NAD+ oxidoreductase | NAD+ + (S)-Hydroxydecanoyl-CoA <=> H+ + NADH + 3-Oxodecanoyl-CoA | cytosol | - | - | -
trans-Dodec-2-enoyl-CoA reductase | NADP+ + Dodecanoyl-CoA (n-C12:0CoA) <=> H+ + NADPH + Trans-Dodec-2-enoyl-CoA | cytosol | - | - | -
(S)-3-Hydroxydodecanoyl-CoA hydro-lyase | (S)-3-Hydroxydodecanoyl-CoA <=> H2O + Trans-Dodec-2-enoyl-CoA | cytosol | - | - | -
Lauroyl-CoA:acetyl-CoA C-acyltransferase | Acetyl-CoA + Dodecanoyl-CoA (n-C12:0CoA) <=> CoA + 3-Oxotetradecanoyl-CoA | cytosol | - | - | -
(S)-3-Hydroxytetradecanoyl-CoA:NAD+ oxidoreductase | NAD+ + (S)-3-Hydroxytetradecanoyl-CoA <=> NADH + 3-Oxotetradecanoyl-CoA | cytosol | - | - | -
trans-Tetradec-2-enoyl-CoA reductase | NADP+ + Tetradecanoyl-CoA (n-C14:0CoA) <=> H+ + NADPH + Trans-Tetradec-2-enoyl-CoA | cytosol | - | - | -
(S)-3-Hydroxytetradecanoyl-CoA hydro-lyase | (S)-3-Hydroxytetradecanoyl-CoA <=> H2O + Trans-Tetradec-2-enoyl-CoA | cytosol | - | - | -
myristoyl-CoA:acetylCoA C-myristoyltransferase | Acetyl-CoA + Tetradecanoyl-CoA (n-C14:0CoA) <=> CoA + 3-Oxohexadecanoyl-CoA | cytosol | - | - | -
(S)-3-Hydroxyhexadecanoyl-CoA:NAD+ oxidoreductase | NAD+ + (S)-3-Hydroxyhexadecanoyl-CoA <=> H+ + NADH + 3-Oxohexadecanoyl-CoA | cytosol | - | - | -
(S)-3-Hydroxydodecanoyl-CoA:NAD+ oxidoreductase | NAD+ + (S)-3-Hydroxydodecanoyl-CoA <=> H+ + NADH + 3-Oxododecanoyl-CoA | cytosol | - | - | -
Decanoyl-CoA:acetyl-CoA C-acyltransferase | Acetyl-CoA + Decanoyl-CoA (n-C10:0CoA) <=> CoA + 3-Oxododecanoyl-CoA | cytosol | - | - | -
(S)-Hydroxydecanoyl-CoA hydro-lyase | (S)-Hydroxydecanoyl-CoA <=> H2O + Trans-Dec-2-enoyl-CoA | cytosol | - | - | -
trans-Dec-2-enoyl-CoA reductase | NADP+ + Decanoyl-CoA (n-C10:0CoA) <=> H+ + NADPH + Trans-Dec-2-enoyl-CoA | cytosol | - | - | -
(S)-Hydroxyoctanoyl-CoA:NAD+ oxidoreductase | NAD+ + (S)-Hydroxyoctanoyl-CoA <=> H+ + NADH + 3-Oxooctanoyl-CoA | cytosol | - | - | -
Hexanoyl-CoA:acetyl-CoA C-acyltransferase | Acetyl-CoA + Hexanoyl-CoA <=> CoA + 3-Oxooctanoyl-CoA | cytosol | - | - | -
(S)-Hydroxyhexanoyl-CoA hydro-lyase | (S)-Hydroxyhexanoyl-CoA <=> H2O + (2E)-Hexenoyl-CoA | cytosol | - | - | -
trans-Hex-2-enoyl-CoA reductase | H+ + NADPH + (2E)-Hexenoyl-CoA <=> NADP+ + Hexanoyl-CoA | cytosol | - | - | -